Heterolactic fermentation in Leuconostoc mesenteroides subsp. mesenteroides ATCC 8293
Subsystem of Koduru2022 - Leuconostoc mesenteroides subsp. mesenteroides ATCC 8293 (EBI-BioModels/write-rest-api-manual), a genome-scale metabolic model of Leuconostoc mesenteroides subsp. mesenteroides ATCC 8293. It holds 12 reactions and 13 genes.

- beta-D-glucose 6-phosphate + NADP+ => 6-phospho-D-glucono-1,5-lactone + H+ + NADPH in the cytoplasm. beta-D-Glucose-6-phosphate:NADP+ 1-oxoreductase (EC 1.1.1.49), encoded by zwf. Closed in the default model.
- D-Glucose 6-phosphate + NADP+ <=> 6-phospho-D-glucono-1,5-lactone + H+ + NADPH in the cytoplasm. glucose 6-phosphate dehydrogenase (EC 1.1.1.49), encoded by zwf.
- 6-phospho-D-glucono-1,5-lactone + H2O => 6-Phospho-D-gluconate + H+ in the cytoplasm. 6-phosphogluconolactonase (EC 3.1.1.31), encoded by LEUM_RS03200.
- 6-Phospho-D-gluconate + NADP+ <=> CO2 + NADPH + D-Ribulose 5-phosphate in the cytoplasm. phosphogluconate dehydrogenase (EC 1.1.1.44), encoded by gnd or gndA.
- D-Ribulose 5-phosphate => D-Xylulose 5-phosphate in the cytoplasm. ribulose 5-phosphate 3-epimerase (EC 5.1.3.1), encoded by rpe.
- Phosphate + D-Xylulose 5-phosphate => Acetyl phosphate + D-glyceraldehyde 3-phosphate + H2O in the cytoplasm. phosphoketolase (EC 4.1.2.9), encoded by LEUM_RS07115 or LEUM_RS09550.
- Acetyl phosphate + ADP <=> Acetate + ATP in the cytoplasm. acetate kinase (EC 2.7.2.1), encoded by LEUM_RS02290 or LEUM_RS06250.
- Menaquinone 7 + Succinate <=> Fumarate + Menaquinol 7 in the cytoplasm. SUCD3BC (EC 1.3.5.1), encoded by LEUM_RS00460.
- H+ + L-Malate => CO2 + D-Lactate in the cytoplasm. Malolactic reaction (EC 4.1.1.101), encoded by LEUM_RS09940. Closed in the default model.
- Bicarbonate + Phosphoenolpyruvate => Oxaloacetate + Phosphate in the cytoplasm. phosphoenolpyruvate carboxylase (EC 4.1.1.31), encoded by ppcA.
- D-Fructose 6-phosphate + Phosphate => Acetyl phosphate + D-Erythrose 4-phosphate + H2O in the cytoplasm. phosphoketolase (EC 4.1.2.22), encoded by LEUM_RS09550.
- L-Malate => Fumarate + H2O in the cytoplasm. fumarase (EC 4.2.1.2), encoded by LEUM_RS00730. Closed in the default model.